A KEGG organism pathway
Organism: Yersinia similis (Prokaryotes > Bacteria > Enterobacteria > Yersinia)
Genes are placed on KEGG's reference pathway by orthology. The organism may not use every step.

Reaction sequence 1
1. Pyruvate => (S)-2-Acetolactate. (S)-2-Acetolactate + CO2 <=> 2 Pyruvate (R00226, EC 2.2.1.6). Catalysed by acetolactate synthase I/II/III large subunit: BF17_03500, BF17_08665, BF17_11665, BF17_13415, BF17_20150; acetolactate synthase I/III small subunit: ilvH (BF17_11670), BF17_20155; acetolactate synthase II small subunit: ilvM (BF17_08670).
2. (S)-2-Acetolactate <=> 3-Hydroxy-3-methyl-2-oxobutanoic acid (R05071, EC 1.1.1.86). Catalysed by ketol-acid reductoisomerase: BF17_08710.
3. 3-Hydroxy-3-methyl-2-oxobutanoic acid => (R)-2,3-Dihydroxy-3-methylbutanoate. (R)-2,3-Dihydroxy-3-methylbutanoate + NADP+ <=> 3-Hydroxy-3-methyl-2-oxobutanoic acid + NADPH + H+ (R04440, EC 1.1.1.86). Catalysed by ketol-acid reductoisomerase: BF17_08710.
* Alternative to steps 2-3: (S)-2-Acetolactate => (R)-2,3-Dihydroxy-3-methylbutanoate. (R)-2,3-Dihydroxy-3-methylbutanoate + NADP+ <=> (S)-2-Acetolactate + NADPH + H+ (R04439, EC 1.1.1.86). Catalysed by ketol-acid reductoisomerase: BF17_08710.
4. (R)-2,3-Dihydroxy-3-methylbutanoate => 3-Methyl-2-oxobutanoic acid. (R)-2,3-Dihydroxy-3-methylbutanoate <=> 3-Methyl-2-oxobutanoic acid + H2O (R04441, EC 4.2.1.9). Catalysed by dihydroxy-acid dehydratase: BF17_08680.
5. 3-Methyl-2-oxobutanoic acid <=> L-Valine. L-Valine + 2-Oxoglutarate <=> 3-Methyl-2-oxobutanoic acid + L-Glutamate (R01214, EC 2.6.1.42). Catalysed by branched-chain amino acid aminotransferase: BF17_08675.
6. New starting compound: 2-Oxobutanoate => (S)-2-Aceto-2-hydroxybutanoate. Pyruvate + 2-Oxobutanoate <=> (S)-2-Aceto-2-hydroxybutanoate + CO2 (R08648, EC 2.2.1.6). Catalysed by acetolactate synthase I/II/III large subunit: BF17_03500, BF17_08665, BF17_11665, BF17_13415, BF17_20150; acetolactate synthase I/III small subunit: ilvH, BF17_20155; acetolactate synthase II small subunit: ilvM.
7. (S)-2-Aceto-2-hydroxybutanoate <=> (R)-3-Hydroxy-3-methyl-2-oxopentanoate (R05069, EC 1.1.1.86). Catalysed by ketol-acid reductoisomerase: BF17_08710.
8. (R)-3-Hydroxy-3-methyl-2-oxopentanoate => (R)-2,3-Dihydroxy-3-methylpentanoate. (R)-2,3-Dihydroxy-3-methylpentanoate + NADP+ <=> (R)-3-Hydroxy-3-methyl-2-oxopentanoate + NADPH + H+ (R05068, EC 1.1.1.86). Catalysed by ketol-acid reductoisomerase: BF17_08710.
9. (R)-2,3-Dihydroxy-3-methylpentanoate => (S)-3-Methyl-2-oxopentanoic acid. (R)-2,3-Dihydroxy-3-methylpentanoate <=> (S)-3-Methyl-2-oxopentanoic acid + H2O (R05070, EC 4.2.1.9). Catalysed by dihydroxy-acid dehydratase: BF17_08680.
10. (S)-3-Methyl-2-oxopentanoic acid <=> L-Isoleucine. L-Isoleucine + 2-Oxoglutarate <=> (S)-3-Methyl-2-oxopentanoic acid + L-Glutamate (R02199, EC 2.6.1.42). Catalysed by branched-chain amino acid aminotransferase: BF17_08675.

Reaction sequence 2
1. L-Aspartate => 4-Phospho-L-aspartate. ATP + L-Aspartate <=> ADP + 4-Phospho-L-aspartate (R00480, EC 2.7.2.4). Catalysed by aspartate kinase: BF17_05935; bifunctional aspartokinase / homoserine dehydrogenase 1: thrA (BF17_11290); bifunctional aspartokinase / homoserine dehydrogenase 2: metL (BF17_08480).
2. 4-Phospho-L-aspartate => L-Aspartate 4-semialdehyde. L-Aspartate 4-semialdehyde + Orthophosphate + NADP+ <=> 4-Phospho-L-aspartate + NADPH + H+ (R02291, EC 1.2.1.11). Catalysed by aspartate-semialdehyde dehydrogenase: BF17_06835.
3. L-Aspartate 4-semialdehyde => (2S,4S)-4-Hydroxy-2,3,4,5-tetrahydrodipicolinate. L-Aspartate 4-semialdehyde + Pyruvate <=> (2S,4S)-4-Hydroxy-2,3,4,5-tetrahydrodipicolinate + H2O (R10147, EC 4.3.3.7). Catalysed by 4-hydroxy-tetrahydrodipicolinate synthase: BF17_23450.
4. (2S,4S)-4-Hydroxy-2,3,4,5-tetrahydrodipicolinate => 2,3,4,5-Tetrahydrodipicolinate. 2,3,4,5-Tetrahydrodipicolinate + NAD+ + H2O <=> (2S,4S)-4-Hydroxy-2,3,4,5-tetrahydrodipicolinate + NADH + H+ (R04198, EC 1.17.1.8). Catalysed by 4-hydroxy-tetrahydrodipicolinate reductase: BF17_11385. Alternatively: 2,3,4,5-Tetrahydrodipicolinate + NADP+ + H2O <=> (2S,4S)-4-Hydroxy-2,3,4,5-tetrahydrodipicolinate + NADPH + H+ (R04199, EC 1.17.1.8). Catalysed by 4-hydroxy-tetrahydrodipicolinate reductase: BF17_11385.
5. 2,3,4,5-Tetrahydrodipicolinate => N-Succinyl-2-L-amino-6-oxoheptanedioate. Succinyl-CoA + 2,3,4,5-Tetrahydrodipicolinate + H2O <=> CoA + N-Succinyl-2-L-amino-6-oxoheptanedioate (R04365, EC 2.3.1.117). Catalysed by 2,3,4,5-tetrahydropyridine-2,6-dicarboxylate N-succinyltransferase: dapD (BF17_01510).
6. N-Succinyl-2-L-amino-6-oxoheptanedioate => N-Succinyl-LL-2,6-diaminoheptanedioate. N-Succinyl-LL-2,6-diaminoheptanedioate + 2-Oxoglutarate <=> N-Succinyl-2-L-amino-6-oxoheptanedioate + L-Glutamate (R04475, EC 2.6.1.17). Catalysed by acetylornithine/N-succinyldiaminopimelate aminotransferase: argD (BF17_06420).
7. N-Succinyl-LL-2,6-diaminoheptanedioate => LL-2,6-Diaminoheptanedioate. N-Succinyl-LL-2,6-diaminoheptanedioate + H2O <=> Succinate + LL-2,6-Diaminoheptanedioate (R02734, EC 3.5.1.18). Catalysed by succinyl-diaminopimelate desuccinylase: BF17_23405.
8. LL-2,6-Diaminoheptanedioate <=> meso-2,6-Diaminoheptanedioate (R02735, EC 5.1.1.7). Catalysed by diaminopimelate epimerase: dapF (BF17_08985).
9. meso-2,6-Diaminoheptanedioate => L-Lysine. meso-2,6-Diaminoheptanedioate <=> L-Lysine + CO2 (R00451, EC 4.1.1.20). Catalysed by diaminopimelate decarboxylase: BF17_01720, BF17_04695.

Reaction sequence 3 (genes listed for only part of it)
1. L-Aspartate => 4-Phospho-L-aspartate. Reaction R00480 (BF17_05935, thrA, metL), as in step 1 of reaction sequence 2.
2. 4-Phospho-L-aspartate => L-Aspartate 4-semialdehyde. Reaction R02291 (BF17_06835), as in step 2 of reaction sequence 2.
3. L-Aspartate 4-semialdehyde => L-Homoserine. L-Homoserine + NAD+ <=> L-Aspartate 4-semialdehyde + NADH + H+ (R01773, EC 1.1.1.3). Catalysed by bifunctional aspartokinase / homoserine dehydrogenase 1: thrA; bifunctional aspartokinase / homoserine dehydrogenase 2: metL. Alternatively: L-Homoserine + NADP+ <=> L-Aspartate 4-semialdehyde + NADPH + H+ (R01775, EC 1.1.1.3). Catalysed by bifunctional aspartokinase / homoserine dehydrogenase 1: thrA; bifunctional aspartokinase / homoserine dehydrogenase 2: metL.
4. L-Homoserine => O-Succinyl-L-homoserine. Succinyl-CoA + L-Homoserine <=> CoA + O-Succinyl-L-homoserine (R01777, EC 2.3.1.46). Catalysed by homoserine O-succinyltransferase/O-acetyltransferase: BF17_05985.
5. O-Succinyl-L-homoserine => L-Cystathionine. O-Succinyl-L-homoserine + L-Cysteine <=> L-Cystathionine + Succinate (R03260, EC 2.5.1.48). Catalysed by cystathionine gamma-synthase: BF17_08475.
6. From the product of step 3: L-Homoserine => O-Phospho-L-homoserine. ATP + L-Homoserine <=> ADP + O-Phospho-L-homoserine (R01771, EC 2.7.1.39). Catalysed by homoserine kinase: BF17_11295.
7. O-Phospho-L-homoserine => L-Cystathionine. Reaction R13363. No gene is listed for this step.
8. L-Cystathionine => L-Homocysteine. L-Cystathionine + H2O <=> L-Homocysteine + Ammonia + Pyruvate (R01286, EC 4.4.1.13). Catalysed by cysteine-S-conjugate beta-lyase: BF17_04105; cysteine-S-conjugate beta-lyase: BF17_20070, BF17_23145.
9. L-Homocysteine => L-Methionine. 5-Methyltetrahydrofolate + L-Homocysteine <=> Tetrahydrofolate + L-Methionine (R00946, EC 2.1.1.13). Catalysed by 5-methyltetrahydrofolate--homocysteine methyltransferase: metH (BF17_05955). Alternatively: 5-Methyltetrahydropteroyltri-L-glutamate + L-Homocysteine <=> Tetrahydropteroyltri-L-glutamate + L-Methionine (R04405, EC 2.1.1.14). Catalysed by 5-methyltetrahydropteroyltriglutamate--homocysteine methyltransferase: BF17_09290.

Reaction sequence 4
1. 5-Phospho-alpha-D-ribose 1-diphosphate => 1-(5-Phospho-D-ribosyl)-ATP. 1-(5-Phospho-D-ribosyl)-ATP + Diphosphate <=> ATP + 5-Phospho-alpha-D-ribose 1-diphosphate (R01071, EC 2.4.2.17). Catalysed by ATP phosphoribosyltransferase: hisG (BF17_17160).
2. 1-(5-Phospho-D-ribosyl)-ATP => Phosphoribosyl-AMP. 1-(5-Phospho-D-ribosyl)-ATP + H2O <=> Phosphoribosyl-AMP + Diphosphate (R04035, EC 3.6.1.31). Catalysed by phosphoribosyl-AMP cyclohydrolase / phosphoribosyl-ATP pyrophosphohydrolase: BF17_17125.
3. Phosphoribosyl-AMP => 5-(5-Phospho-D-ribosylaminoformimino)-1-(5-phosphoribosyl)-imidazole-4-carboxamide. Phosphoribosyl-AMP + H2O <=> 5-(5-Phospho-D-ribosylaminoformimino)-1-(5-phosphoribosyl)-imidazole-4-carboxamide (R04037, EC 3.5.4.19). Catalysed by phosphoribosyl-AMP cyclohydrolase / phosphoribosyl-ATP pyrophosphohydrolase: BF17_17125.
4. 5-(5-Phospho-D-ribosylaminoformimino)-1-(5-phosphoribosyl)-imidazole-4-carboxamide <=> N-(5'-Phospho-D-1'-ribulosylformimino)-5-amino-1-(5''-phospho-D-ribosyl)-4-imidazolecarboxamide (R04640, EC 5.3.1.16). Catalysed by phosphoribosylformimino-5-aminoimidazole carboxamide ribotide isomerase: BF17_17135.
5. N-(5'-Phospho-D-1'-ribulosylformimino)-5-amino-1-(5''-phospho-D-ribosyl)-4-imidazolecarboxamide => D-erythro-1-(Imidazol-4-yl)glycerol 3-phosphate. N-(5'-Phospho-D-1'-ribulosylformimino)-5-amino-1-(5''-phospho-D-ribosyl)-4-imidazolecarboxamide + L-Glutamine <=> D-erythro-1-(Imidazol-4-yl)glycerol 3-phosphate + 1-(5'-Phosphoribosyl)-5-amino-4-imidazolecarboxamide + L-Glutamate (R04558, EC 4.3.2.10). Catalysed by imidazole glycerol-phosphate synthase subunit HisF: BF17_17130; imidazole glycerol-phosphate synthase subunit HisH: hisH (BF17_17140).
6. D-erythro-1-(Imidazol-4-yl)glycerol 3-phosphate => 3-(Imidazol-4-yl)-2-oxopropyl phosphate. D-erythro-1-(Imidazol-4-yl)glycerol 3-phosphate <=> 3-(Imidazol-4-yl)-2-oxopropyl phosphate + H2O (R03457, EC 4.2.1.19). Catalysed by imidazoleglycerol-phosphate dehydratase / histidinol-phosphatase: BF17_17145.
7. 3-(Imidazol-4-yl)-2-oxopropyl phosphate => L-Histidinol phosphate. L-Histidinol phosphate + 2-Oxoglutarate <=> 3-(Imidazol-4-yl)-2-oxopropyl phosphate + L-Glutamate (R03243, EC 2.6.1.9). Catalysed by histidinol-phosphate aminotransferase: BF17_17150.
8. L-Histidinol phosphate => L-Histidinol. L-Histidinol phosphate + H2O <=> L-Histidinol + Orthophosphate (R03013, EC 3.1.3.15). Catalysed by imidazoleglycerol-phosphate dehydratase / histidinol-phosphatase: BF17_17145.
9. L-Histidinol => L-Histidinal. L-Histidinol + NAD+ <=> L-Histidinal + NADH + H+ (R03012, EC 1.1.1.23). Catalysed by histidinol dehydrogenase: hisD (BF17_17155).
10. L-Histidinal => L-Histidine. L-Histidinal + H2O + NAD+ <=> L-Histidine + NADH + H+ (R01163, EC 1.1.1.23). Catalysed by histidinol dehydrogenase: hisD.

Reaction sequence 5
1. Phosphoenolpyruvate + D-Erythrose 4-phosphate => 2-Dehydro-3-deoxy-D-arabino-heptonate 7-phosphate. Phosphoenolpyruvate + D-Erythrose 4-phosphate + H2O <=> 2-Dehydro-3-deoxy-D-arabino-heptonate 7-phosphate + Orthophosphate (R01826, EC 2.5.1.54). Catalysed by 3-deoxy-7-phosphoheptulonate synthase: BF17_03170, BF17_12580, BF17_14715, BF17_20700.
2. 2-Dehydro-3-deoxy-D-arabino-heptonate 7-phosphate => 3-Dehydroquinate. 2-Dehydro-3-deoxy-D-arabino-heptonate 7-phosphate <=> 3-Dehydroquinate + Orthophosphate (R03083, EC 4.2.3.4). Catalysed by 3-dehydroquinate synthase: aroB (BF17_06595).
3. 3-Dehydroquinate => 3-Dehydroshikimate. 3-Dehydroquinate <=> 3-Dehydroshikimate + H2O (R03084, EC 4.2.1.10). Catalysed by 3-dehydroquinate dehydratase II: BF17_05455.
4. 3-Dehydroshikimate => Shikimate. Shikimate + NADP+ <=> 3-Dehydroshikimate + NADPH + H+ (R02413, EC 1.1.1.25). Catalysed by shikimate dehydrogenase: BF17_06030, BF17_21700.
5. Shikimate => Shikimate 3-phosphate. ATP + Shikimate <=> ADP + Shikimate 3-phosphate (R02412, EC 2.7.1.71). Catalysed by shikimate kinase: aroK (BF17_06600), BF17_12960.
6. Shikimate 3-phosphate => 5-O-(1-Carboxyvinyl)-3-phosphoshikimate. Phosphoenolpyruvate + Shikimate 3-phosphate <=> Orthophosphate + 5-O-(1-Carboxyvinyl)-3-phosphoshikimate (R03460, EC 2.5.1.19). Catalysed by 3-phosphoshikimate 1-carboxyvinyltransferase: BF17_16135.
7. 5-O-(1-Carboxyvinyl)-3-phosphoshikimate => Chorismate. 5-O-(1-Carboxyvinyl)-3-phosphoshikimate <=> Chorismate + Orthophosphate (R01714, EC 4.2.3.5). Catalysed by chorismate synthase: BF17_22620.

Reaction sequence 6
1. Chorismate => Anthranilate. Chorismate + Ammonia <=> Anthranilate + Pyruvate + H2O (R00985, EC 4.1.3.27). Catalysed by anthranilate synthase component I: BF17_19695; anthranilate synthase component II: BF17_19690. Alternatively: Chorismate + L-Glutamine <=> Anthranilate + Pyruvate + L-Glutamate (R00986, EC 4.1.3.27). Catalysed by anthranilate synthase component I: BF17_19695; anthranilate synthase component II: BF17_19690.
2. Anthranilate => N-(5-Phospho-D-ribosyl)anthranilate. N-(5-Phospho-D-ribosyl)anthranilate + Diphosphate <=> Anthranilate + 5-Phospho-alpha-D-ribose 1-diphosphate (R01073, EC 2.4.2.18). Catalysed by anthranilate phosphoribosyltransferase: BF17_19685.
3. N-(5-Phospho-D-ribosyl)anthranilate <=> 1-(2-Carboxyphenylamino)-1-deoxy-D-ribulose 5-phosphate (R03509, EC 5.3.1.24). Catalysed by indole-3-glycerol phosphate synthase / phosphoribosylanthranilate isomerase: BF17_19680.
4. 1-(2-Carboxyphenylamino)-1-deoxy-D-ribulose 5-phosphate => Indoleglycerol phosphate. 1-(2-Carboxyphenylamino)-1-deoxy-D-ribulose 5-phosphate <=> Indoleglycerol phosphate + CO2 + H2O (R03508, EC 4.1.1.48). Catalysed by indole-3-glycerol phosphate synthase / phosphoribosylanthranilate isomerase: BF17_19680.
5. Indoleglycerol phosphate => L-Tryptophan. L-Serine + Indoleglycerol phosphate <=> L-Tryptophan + D-Glyceraldehyde 3-phosphate + H2O (R02722, EC 4.2.1.20). Catalysed by tryptophan synthase alpha chain: BF17_19670; tryptophan synthase beta chain: BF17_19675.

Reaction sequence 7
1. Glycerone phosphate <=> D-Glyceraldehyde 3-phosphate. D-Glyceraldehyde 3-phosphate <=> Glycerone phosphate (R01015, EC 5.3.1.1). Catalysed by triosephosphate isomerase (TIM): BF17_08325.
2. D-Glyceraldehyde 3-phosphate <=> 3-Phospho-D-glyceroyl phosphate. D-Glyceraldehyde 3-phosphate + Orthophosphate + NAD+ <=> 3-Phospho-D-glyceroyl phosphate + NADH + H+ (R01061, EC 1.2.1.12). Catalysed by glyceraldehyde 3-phosphate dehydrogenase (phosphorylating): BF17_19460.
3. 3-Phospho-D-glyceroyl phosphate <=> 3-Phospho-D-glycerate. ATP + 3-Phospho-D-glycerate <=> ADP + 3-Phospho-D-glyceroyl phosphate (R01512, EC 2.7.2.3). Catalysed by phosphoglycerate kinase: BF17_02285.
4. 3-Phospho-D-glycerate <=> 2-Phospho-D-glycerate. 2-Phospho-D-glycerate <=> 3-Phospho-D-glycerate (R01518, EC 5.4.2.11, 5.4.2.12). Catalysed by 2,3-bisphosphoglycerate-dependent phosphoglycerate mutase: gpmA (BF17_14720); 2,3-bisphosphoglycerate-independent phosphoglycerate mutase: BF17_08240; 2,3-bisphosphoglycerate-dependent phosphoglycerate mutase: BF17_11270.
5. 2-Phospho-D-glycerate <=> Phosphoenolpyruvate. 2-Phospho-D-glycerate <=> Phosphoenolpyruvate + H2O (R00658, EC 4.2.1.11). Catalysed by enolase 1/2/3: eno (BF17_12080).
6. Phosphoenolpyruvate => Pyruvate. ATP + Pyruvate <=> ADP + Phosphoenolpyruvate (R00200, EC 2.7.1.40). Catalysed by pyruvate kinase: BF17_19270, BF17_20625.

Reaction sequence 8
1. L-Glutamate => N-Acetyl-L-glutamate. Acetyl-CoA + L-Glutamate <=> CoA + N-Acetyl-L-glutamate (R00259, EC 2.3.1.1). Catalysed by amino-acid N-acetyltransferase: BF17_01615.
2. N-Acetyl-L-glutamate => N-Acetyl-L-glutamate 5-phosphate. ATP + N-Acetyl-L-glutamate <=> ADP + N-Acetyl-L-glutamate 5-phosphate (R02649, EC 2.7.2.8). Catalysed by acetylglutamate kinase: BF17_08505.
3. N-Acetyl-L-glutamate 5-phosphate => N-Acetyl-L-glutamate 5-semialdehyde. N-Acetyl-L-glutamate 5-semialdehyde + Orthophosphate + NADP+ <=> N-Acetyl-L-glutamate 5-phosphate + NADPH + H+ (R03443, EC 1.2.1.38). Catalysed by N-acetyl-gamma-glutamyl-phosphate reductase: BF17_08500.
4. N-Acetyl-L-glutamate 5-semialdehyde => N-Acetylornithine. N-Acetylornithine + 2-Oxoglutarate <=> N-Acetyl-L-glutamate 5-semialdehyde + L-Glutamate (R02283, EC 2.6.1.11). Catalysed by acetylornithine/N-succinyldiaminopimelate aminotransferase: argD.
5. N-Acetylornithine => L-Ornithine. N-Acetylornithine + H2O <=> Acetate + L-Ornithine (R00669, EC 3.5.1.16). Catalysed by acetylornithine deacetylase: BF17_08495.

Reaction sequence 9
1. D-Fructose 6-phosphate + D-Glyceraldehyde 3-phosphate <=> D-Erythrose 4-phosphate + D-Xylulose 5-phosphate (R01067, EC 2.2.1.1). Catalysed by transketolase: BF17_02295, BF17_12430, BF17_12435.
2. D-Erythrose 4-phosphate + D-Fructose 6-phosphate <=> Sedoheptulose 7-phosphate + D-Glyceraldehyde 3-phosphate. Sedoheptulose 7-phosphate + D-Glyceraldehyde 3-phosphate <=> D-Erythrose 4-phosphate + D-Fructose 6-phosphate (R08575, EC 2.2.1.2). Catalysed by transaldolase: BF17_11310.
3. Sedoheptulose 7-phosphate + D-Glyceraldehyde 3-phosphate <=> D-Ribose 5-phosphate + D-Xylulose 5-phosphate (R01641, EC 2.2.1.1). Catalysed by transketolase: BF17_02295, BF17_12430, BF17_12435.
4. D-Xylulose 5-phosphate <=> D-Ribulose 5-phosphate. D-Ribulose 5-phosphate <=> D-Xylulose 5-phosphate (R01529, EC 5.1.3.1). Catalysed by ribulose-phosphate 3-epimerase: BF17_06580.
5. D-Ribulose 5-phosphate <=> D-Ribose 5-phosphate. D-Ribose 5-phosphate <=> D-Ribulose 5-phosphate (R01056, EC 5.3.1.6). Catalysed by ribose 5-phosphate isomerase A: BF17_02255, BF17_15615; ribose 5-phosphate isomerase B: BF17_12240.

Reaction sequence 10
1. 3-Phospho-D-glycerate <=> 3-Phosphonooxypyruvate. 3-Phospho-D-glycerate + NAD+ <=> 3-Phosphonooxypyruvate + NADH + H+ (R01513, EC 1.1.1.95). Catalysed by D-3-phosphoglycerate dehydrogenase / 2-oxoglutarate reductase: BF17_02250, BF17_15585.
2. 3-Phosphonooxypyruvate <=> O-Phospho-L-serine. O-Phospho-L-serine + 2-Oxoglutarate <=> 3-Phosphonooxypyruvate + L-Glutamate (R04173, EC 2.6.1.52). Catalysed by phosphoserine aminotransferase: BF17_16130.
3. O-Phospho-L-serine => L-Serine. O-Phospho-L-serine + H2O <=> L-Serine + Orthophosphate (R00582, EC 3.1.3.3). Catalysed by phosphoserine phosphatase: serB (BF17_11205).

Reaction sequence 11
1. Chorismate <=> Prephenate (R01715, EC 5.4.99.5). Catalysed by chorismate mutase: BF17_15945; chorismate mutase / prephenate dehydratase: pheA (BF17_12590); chorismate mutase / prephenate dehydrogenase: tyrA (BF17_12585).
2. Prephenate => Phenylpyruvate. Prephenate <=> Phenylpyruvate + H2O + CO2 (R01373, EC 4.2.1.51, 4.2.1.91). Catalysed by cyclohexadienyl dehydratase: BF17_12295; chorismate mutase / prephenate dehydratase: pheA.
3. Phenylpyruvate => L-Phenylalanine. L-Phenylalanine + 2-Oxoglutarate <=> Phenylpyruvate + L-Glutamate (R00694, EC 2.6.1.1, 2.6.1.57, 2.6.1.9). Catalysed by aspartate aminotransferase: BF17_16285; histidinol-phosphate aminotransferase: BF17_17150; aromatic-amino-acid transaminase: BF17_09990.

Reaction sequence 12
1. Chorismate => Prephenate. Reaction R01715 (BF17_15945, pheA, tyrA), as in step 1 of reaction sequence 11.
2. Prephenate => 3-(4-Hydroxyphenyl)pyruvate. Prephenate + NAD+ <=> 3-(4-Hydroxyphenyl)pyruvate + CO2 + NADH + H+ (R01728, EC 1.3.1.12). Catalysed by chorismate mutase / prephenate dehydrogenase: tyrA.
3. 3-(4-Hydroxyphenyl)pyruvate => L-Tyrosine. L-Tyrosine + 2-Oxoglutarate <=> 3-(4-Hydroxyphenyl)pyruvate + L-Glutamate (R00734, EC 2.6.1.1, 2.6.1.57, 2.6.1.9). Catalysed by aspartate aminotransferase: BF17_16285; histidinol-phosphate aminotransferase: BF17_17150; aromatic-amino-acid transaminase: BF17_09990.

Reaction sequence 13
1. Oxaloacetate + Acetyl-CoA => Citrate. Citrate + CoA <=> Acetyl-CoA + H2O + Oxaloacetate (R00351, EC 2.3.3.1). Catalysed by citrate synthase: gltA (BF17_14560).
2. Citrate => Isocitrate. Citrate <=> cis-Aconitate + H2O (R01325, EC 4.2.1.3). Catalysed by aconitate hydratase: BF17_19760; aconitate hydratase 2 / 2-methylisocitrate dehydratase: BF17_11860. Then: Isocitrate <=> cis-Aconitate + H2O (R01900, EC 4.2.1.3). Catalysed by aconitate hydratase: BF17_19760; aconitate hydratase 2 / 2-methylisocitrate dehydratase: BF17_11860. Alternatively: Citrate <=> Isocitrate (R01324, EC 4.2.1.3). Catalysed by aconitate hydratase: BF17_19760; aconitate hydratase 2 / 2-methylisocitrate dehydratase: BF17_11860.
3. Isocitrate => 2-Oxoglutarate. Isocitrate + NADP+ <=> Oxalosuccinate + NADPH + H+ (R01899, EC 1.1.1.42). Catalysed by isocitrate dehydrogenase: BF17_21565. Then: Oxalosuccinate <=> 2-Oxoglutarate + CO2 (R00268, EC 1.1.1.42). Catalysed by isocitrate dehydrogenase: BF17_21565. Alternatively: Isocitrate + NADP+ <=> 2-Oxoglutarate + CO2 + NADPH + H+ (R00267, EC 1.1.1.42). Catalysed by isocitrate dehydrogenase: BF17_21565.

Reaction sequence 14
1. L-Glutamate => L-Glutamyl 5-phosphate. ATP + L-Glutamate <=> ADP + L-Glutamyl 5-phosphate (R00239, EC 2.7.2.11). Catalysed by glutamate 5-kinase: BF17_12925.
2. L-Glutamyl 5-phosphate => L-Glutamate 5-semialdehyde. L-Glutamate 5-semialdehyde + Orthophosphate + NADP+ <=> L-Glutamyl 5-phosphate + NADPH + H+ (R03313, EC 1.2.1.41). Catalysed by glutamate-5-semialdehyde dehydrogenase: BF17_12930.
3. L-Glutamate 5-semialdehyde => (S)-1-Pyrroline-5-carboxylate. L-Glutamate 5-semialdehyde <=> (S)-1-Pyrroline-5-carboxylate + H2O (R03314). Non-enzymatic.
4. (S)-1-Pyrroline-5-carboxylate => L-Proline. L-Proline + NADP+ <=> (S)-1-Pyrroline-5-carboxylate + NADPH + H+ (R01251, EC 1.5.1.2). Catalysed by pyrroline-5-carboxylate reductase: BF17_02370.

Reaction sequence 15
1. Carbamoyl phosphate + L-Ornithine => L-Citrulline. Carbamoyl phosphate + L-Ornithine <=> Orthophosphate + L-Citrulline (R01398, EC 2.1.3.3). Catalysed by ornithine carbamoyltransferase: BF17_10870.
2. L-Citrulline + L-Aspartate => N-(L-Arginino)succinate. ATP + L-Citrulline + L-Aspartate <=> AMP + Diphosphate + N-(L-Arginino)succinate (R01954, EC 6.3.4.5). Catalysed by argininosuccinate synthase: BF17_17265.
3. N-(L-Arginino)succinate => L-Arginine + Fumarate. N-(L-Arginino)succinate <=> Fumarate + L-Arginine (R01086, EC 4.3.2.1). Catalysed by argininosuccinate lyase: BF17_08510.

Reaction sequence 16
1. L-Serine => O-Acetyl-L-serine. L-Serine + Acetyl-CoA <=> O-Acetyl-L-serine + CoA (R00586, EC 2.3.1.30). Catalysed by serine O-acetyltransferase: cysE (BF17_08265).
2. O-Acetyl-L-serine + Hydrogen sulfide => L-Cysteine. O-Acetyl-L-serine + Hydrogen sulfide <=> L-Cysteine + Acetate (R00897, EC 2.5.1.47). Catalysed by cysteine synthase: BF17_07140, BF17_13250, BF17_23105.

Reaction sequence 17 (genes listed for only part of it)
1. Pyruvate => (R)-2-Methylmalate. Reaction R07399. No gene is listed for this step.
2. (R)-2-Methylmalate => 2-Methylmaleate. (R)-2-Methylmalate <=> 2-Methylmaleate + H2O (R03896, EC 4.2.1.35). Catalysed by 3-isopropylmalate/(R)-2-methylmalate dehydratase large subunit: BF17_11635; 3-isopropylmalate/(R)-2-methylmalate dehydratase small subunit: leuD (BF17_11630).
3. 2-Methylmaleate => D-erythro-3-Methylmalate. 2-Methylmaleate + H2O <=> D-erythro-3-Methylmalate (R03898, EC 4.2.1.35). Catalysed by 3-isopropylmalate/(R)-2-methylmalate dehydratase large subunit: BF17_11635; 3-isopropylmalate/(R)-2-methylmalate dehydratase small subunit: leuD.
4. D-erythro-3-Methylmalate => 2-Oxobutanoate. 2-Oxobutanoate + CO2 + NADH + H+ <=> D-erythro-3-Methylmalate + NAD+ (R00994, EC 1.1.1.85). Catalysed by 3-isopropylmalate dehydrogenase: BF17_11640.

Reaction sequence 18 (genes listed for only part of it)
1. L-Methionine => S-Adenosyl-L-methionine. Orthophosphate + Diphosphate + S-Adenosyl-L-methionine <=> ATP + L-Methionine + H2O (R00177, EC 2.5.1.6). Catalysed by S-adenosylmethionine synthetase: BF17_02315.
2. S-Adenosyl-L-methionine => S-Adenosyl-L-homocysteine. Reaction R10404. No gene is listed for this step.
3. S-Adenosyl-L-homocysteine => S-Ribosyl-L-homocysteine. S-Adenosyl-L-homocysteine + H2O <=> S-Ribosyl-L-homocysteine + Adenine (R00194, EC 3.2.2.9). Catalysed by adenosylhomocysteine nucleosidase: BF17_12030.
4. S-Ribosyl-L-homocysteine => L-Homocysteine. S-Ribosyl-L-homocysteine <=> (S)-4,5-Dihydroxypentane-2,3-dione + L-Homocysteine (R01291, EC 4.4.1.21). Catalysed by S-ribosylhomocysteine lyase: BF17_12525.
5. L-Homocysteine => L-Cystathionine. Reaction R10305. No gene is listed for this step.
6. L-Cystathionine => L-Cysteine. Reaction R01001. No gene is listed for this step.

Reaction sequence 19 (genes listed for only part of it)
1. D-Ribulose 5-phosphate + Formaldehyde <=> D-arabino-Hex-3-ulose 6-phosphate. Reaction R05338. No gene is listed for this step.
2. D-arabino-Hex-3-ulose 6-phosphate <=> D-Fructose 6-phosphate. Reaction R05339. No gene is listed for this step.
3. D-Fructose 6-phosphate <=> D-Fructose 1,6-bisphosphate. ATP + D-Fructose 6-phosphate <=> ADP + D-Fructose 1,6-bisphosphate (R00756, EC 2.7.1.11). Catalysed by 6-phosphofructokinase 1: BF17_08315.
4. D-Fructose 1,6-bisphosphate <=> D-Glyceraldehyde 3-phosphate. D-Fructose 1,6-bisphosphate <=> Glycerone phosphate + D-Glyceraldehyde 3-phosphate (R01068, EC 4.1.2.13). Catalysed by fructose-bisphosphate aldolase, class II: BF17_02280.

Further reactions
* N-Acetyl-L-citrulline => L-Citrulline. N-Acetyl-L-citrulline + H2O <=> Acetate + L-Citrulline (R09107, EC 3.5.1.16). Catalysed by acetylornithine deacetylase: BF17_08495.
* L-Threonine => 2-Oxobutanoate. L-Threonine <=> 2-Oxobutanoate + Ammonia (R00996, EC 4.3.1.19). Catalysed by threonine dehydratase: BF17_07620, BF17_08685.
* O-Phospho-L-homoserine => L-Threonine. O-Phospho-L-homoserine + H2O <=> L-Threonine + Orthophosphate (R01466, EC 4.2.3.1). Catalysed by threonine synthase: BF17_11300.
* Prephenate => L-Arogenate. Oxaloacetate + L-Arogenate <=> L-Aspartate + Prephenate (R01731, EC 2.6.1.57). Catalysed by aromatic-amino-acid transaminase: BF17_09990.
* L-Arogenate => L-Phenylalanine. L-Arogenate <=> L-Phenylalanine + H2O + CO2 (R00691, EC 4.2.1.51, 4.2.1.91). Catalysed by cyclohexadienyl dehydratase: BF17_12295; chorismate mutase / prephenate dehydratase: pheA.
* D-Ribose 5-phosphate => 5-Phospho-alpha-D-ribose 1-diphosphate. ATP + D-Ribose 5-phosphate <=> AMP + 5-Phospho-alpha-D-ribose 1-diphosphate (R01049, EC 2.7.6.1). Catalysed by ribose-phosphate pyrophosphokinase: BF17_19045.
* 3-Methyl-2-oxobutanoic acid => alpha-Isopropylmalate. alpha-Isopropylmalate + CoA <=> Acetyl-CoA + 3-Methyl-2-oxobutanoic acid + H2O (R01213, EC 2.3.3.13). Catalysed by 2-isopropylmalate synthase: BF17_11645.
* alpha-Isopropylmalate => (2R,3S)-3-Isopropylmalate. (2R,3S)-3-Isopropylmalate <=> alpha-Isopropylmalate (R10170, EC 4.2.1.33). Catalysed by 3-isopropylmalate/(R)-2-methylmalate dehydratase large subunit: BF17_11635; 3-isopropylmalate/(R)-2-methylmalate dehydratase small subunit: leuD.
* (2R,3S)-3-Isopropylmalate => 4-Methyl-2-oxopentanoate. (2R,3S)-3-Isopropylmalate + NAD+ <=> 4-Methyl-2-oxopentanoate + CO2 + NADH + H+ (R10052, EC 1.1.1.85). Catalysed by 3-isopropylmalate dehydrogenase: BF17_11640.
* L-Aspartate <=> Oxaloacetate. L-Aspartate + 2-Oxoglutarate <=> Oxaloacetate + L-Glutamate (R00355, EC 2.6.1.1). Catalysed by aspartate aminotransferase: BF17_16285.
* L-Aspartate => L-Asparagine. ATP + L-Aspartate + Ammonia <=> AMP + Diphosphate + L-Asparagine (R00483, EC 6.3.1.1). Catalysed by aspartate--ammonia ligase: BF17_07825.
* L-Aspartate => L-Asparagine. ATP + L-Aspartate + L-Glutamine + H2O <=> AMP + Diphosphate + L-Asparagine + L-Glutamate (R00578, EC 6.3.5.4). Catalysed by asparagine synthase (glutamine-hydrolysing): asnB (BF17_14155).
* L-Glutamate => L-Glutamine. ATP + L-Glutamate + Ammonia <=> ADP + Orthophosphate + L-Glutamine (R00253, EC 6.3.1.2). Catalysed by glutamine synthetase: glnA (BF17_07985).
* L-Glutamine => L-Glutamate. 2 L-Glutamate + NADP+ <=> L-Glutamine + 2-Oxoglutarate + NADPH + H+ (R00114, EC 1.4.1.13). Catalysed by glutamate synthase (NADPH) large chain: gltB (BF17_05080); glutamate synthase (NADPH) small chain: BF17_05085.
* L-Threonine <=> Glycine. L-Threonine <=> Glycine + Acetaldehyde (R00751, EC 4.1.2.48). Catalysed by threonine aldolase: BF17_15965.
* Glycine <=> L-Serine. 5,10-Methylenetetrahydrofolate + Glycine + H2O <=> Tetrahydrofolate + L-Serine (R00945, EC 2.1.2.1). Catalysed by glycine hydroxymethyltransferase: BF17_00715.
* L-Serine => Pyruvate. L-Serine <=> Pyruvate + Ammonia (R00220, EC 4.3.1.19). Catalysed by threonine dehydratase: BF17_07620, BF17_08685.
* 2-Oxoglutarate <=> L-Glutamate. L-Alanine + 2-Oxoglutarate <=> Pyruvate + L-Glutamate (R00258, EC 2.6.1.2). Catalysed by alanine-synthesizing transaminase: BF17_22400.
* (S)-1-Pyrroline-5-carboxylate => L-Proline. L-Proline + NAD+ <=> (S)-1-Pyrroline-5-carboxylate + NADH + H+ (R01248, EC 1.5.1.2). Catalysed by pyrroline-5-carboxylate reductase: BF17_02370.
* O-Phospho-L-serine => L-Cysteine. O-Phospho-L-serine + Hydrogen sulfide <=> L-Cysteine + Orthophosphate (R07274, EC 2.5.1.47). Catalysed by cysteine synthase: BF17_07140, BF17_13250, BF17_23105.
* O-Acetyl-L-serine => S-Sulfo-L-cysteine. O-Acetyl-L-serine + Thiosulfate <=> S-Sulfo-L-cysteine + Acetate (R03132, EC 2.5.1.144). Catalysed by S-sulfo-L-cysteine synthase (O-acetyl-L-serine-dependent): cysM (BF17_23165).
* L-Histidinol => L-Histidine. L-Histidinol + 2 NAD+ + H2O <=> L-Histidine + 2 NADH + 2 H+ (R01158, EC 1.1.1.23). Catalysed by histidinol dehydrogenase: hisD.
* L-Leucine <=> 4-Methyl-2-oxopentanoate. L-Leucine + 2-Oxoglutarate <=> 4-Methyl-2-oxopentanoate + L-Glutamate (R01090, EC 2.6.1.42). Catalysed by branched-chain amino acid aminotransferase: BF17_08675.

The pathway described above: Biosynthesis of amino acids - Yersinia similis
KEGG pathway ysi01230
Class: Pathway map

Modules complete in this genome
* Valine/isoleucine biosynthesis, pyruvate => valine / 2-oxobutanoate => isoleucine (M00019)
* Serine biosynthesis, glycerate-3P => serine (M00020)
* Cysteine biosynthesis, serine => cysteine (M00021)
* Shikimate pathway, phosphoenolpyruvate + erythrose-4P => chorismate (M00022)
* Tryptophan biosynthesis, chorismate => tryptophan (M00023)
* Phenylalanine biosynthesis, chorismate => phenylpyruvate => phenylalanine (M00024)
* Tyrosine biosynthesis, chorismate => HPP => tyrosine (M00025)
* Histidine biosynthesis, PRPP => histidine (M00026)
* Ornithine biosynthesis, glutamate => ornithine (M00028)
* Citrate cycle, first carbon oxidation, oxaloacetate => 2-oxoglutarate (M00010)
* Glycolysis, core module involving three-carbon compounds (M00002)
* PRPP biosynthesis, ribose-5P => PRPP (M00005)
* Pentose phosphate pathway, non-oxidative phase, fructose-6P => ribose-5P (M00007)
* Proline biosynthesis, glutamate => proline (M00015)
* Lysine biosynthesis, succinyl-DAP pathway, aspartate => lysine (M00016)
* Methionine biosynthesis, aspartate => homoserine => methionine (M00017)
* Threonine biosynthesis, aspartate => homoserine => threonine (M00018)
* Isoleucine biosynthesis, threonine => 2-oxobutanoate => isoleucine (M00570)
* Leucine biosynthesis, 2-oxoisovalerate => 2-oxoisocaproate (M00432)
* Arginine biosynthesis, ornithine => arginine (M00844)
